# Arginine biosynthesis - Clostridium botulinum A3 Loch Maree
KEGG pathway cbl00220
Organism: Clostridium botulinum A3 Loch Maree (Prokaryotes > Bacteria > Clostridia > Clostridium)
The steps and any description are KEGG's general ones. This genome's genes are matched to them by orthology.
Class: Metabolism > Amino acid metabolism

## Arginine biosynthesis, ornithine => arginine (module M00844, complete in this genome)
Step 1: Carbamoyl phosphate + L-Ornithine => L-Citrulline. Carbamoyl phosphate + L-Ornithine <=> Orthophosphate + L-Citrulline (R01398, EC 2.1.3.3). Catalysed by ornithine carbamoyltransferase: argF (CLK_1978).
Step 2: L-Citrulline + L-Aspartate => N-(L-Arginino)succinate. ATP + L-Citrulline + L-Aspartate <=> AMP + Diphosphate + N-(L-Arginino)succinate (R01954, EC 6.3.4.5). Catalysed by argininosuccinate synthase: argG (CLK_2058).
Step 3: N-(L-Arginino)succinate => L-Arginine + Fumarate. N-(L-Arginino)succinate <=> Fumarate + L-Arginine (R01086, EC 4.3.2.1). Catalysed by argininosuccinate lyase: argH (CLK_2057).

## Ornithine-ammonia cycle (module M00978, partly present)
Step 1: Ammonia => L-Glutamine. ATP + L-Glutamate + Ammonia <=> ADP + Orthophosphate + L-Glutamine (R00253, EC 6.3.1.2). Catalysed by glutamine synthetase: CLK_3033.
Step 2: L-Glutamine => Carbamoyl phosphate. 2 ATP + L-Glutamine + HCO3- + H2O <=> 2 ADP + Orthophosphate + L-Glutamate + Carbamoyl phosphate (R00575, EC 6.3.5.5). Catalysed by carbamoyl-phosphate synthase large subunit: carB (CLK_1227), CLK_2108; carbamoyl-phosphate synthase small subunit: carA (CLK_1228).
Step 3: Carbamoyl phosphate => L-Citrulline. Reaction R01398 (argF), as in step 1 of module M00844.
Step 4: L-Citrulline => N-(L-Arginino)succinate. Reaction R01954 (argG), as in step 2 of module M00844.
Step 5: N-(L-Arginino)succinate => L-Arginine. Reaction R01086 (argH), as in step 3 of module M00844.
Step 6: L-Arginine => CO2 + Ammonia. Reaction R13308. No gene is listed for this step.

## Further reactions
* L-Glutamate <=> Ammonia. L-Glutamate + NAD+ + H2O <=> 2-Oxoglutarate + Ammonia + NADH + H+ (R00243, EC 1.4.1.2). Catalysed by glutamate dehydrogenase: gluD (CLK_1192).
* Ammonia <=> Carbamoyl phosphate. ATP + Ammonia + HCO3- <=> ADP + Carbamoyl phosphate + H2O (R00150, EC 2.7.2.2). Catalysed by carbamate kinase: arcC (CLK_1979).
* L-Arginine <=> L-Citrulline. L-Arginine + H2O <=> L-Citrulline + Ammonia (R00552, EC 3.5.3.6). Catalysed by arginine deiminase: arcA (CLK_1054), arcA (CLK_3242).
* L-Glutamine => Ammonia. L-Glutamine + H2O <=> L-Glutamate + Ammonia (R00256, EC 3.5.1.2, 6.3.5.5). Catalysed by glutaminase: glsA (CLK_2195); carbamoyl-phosphate synthase large subunit: carB, CLK_2108; carbamoyl-phosphate synthase small subunit: carA.
* 2-Oxoglutarate => L-Glutamate. L-Aspartate + 2-Oxoglutarate <=> Oxaloacetate + L-Glutamate (R00355, EC 2.6.1.1). Catalysed by aspartate aminotransferase: aspB (CLK_1185), aspB (CLK_1774); aspartate aminotransferase: CLK_0457.

## Modules complete in this genome
* Arginine biosynthesis, ornithine => arginine (M00844)
